SRR9220211.asm1 (Gibbons-Lab/2021_microbiome_course_data), a genome-scale metabolic model of an organism or community that the file does not name: subsystems with one or two reactions
The model file names no subsystems; reactions are grouped by the subsystem or pathway that their identifiers have in BiGG, VMH, KEGG or MetaCyc, so a group may be only a fragment of its pathway.

1. R Propane 1 2 diol dehydratase
   (R)-Propane-1,2-diol -> H2O + Propanal  (cytosol)
Subsystem: 1 2 Propanediol Catabolism

1. 3-Aminopropanoate 2-oxoglutarate aminotransferase
   2-Oxoglutarate + Beta-Alanine <-> L-Glutamate + Malonate semialdehyde  (cytosol)
Subsystem: Alanine, aspartate and glutamate metabolism

1. 3-oxoadipyl-CoA thiolase, EC 2.3.1.16, 2.3.1.174
   CoA + 3-Oxoadipyl-CoA -> Acetyl-CoA + Succinyl-CoA  (cytosol)
   Genes: k141_207_120
2. 4 carboxymuconolactone decarboxylase, EC 4.1.1.44
   4-Carboxymuconolactone + H+ -> 5-Oxo-4,5-dihydrofuran-2-acetate + CO2  (cytosol)
   Genes: k141_353_70 or k141_734_6
Subsystem: Benzoate degradation

1. 4-Aminobutyraldehyde:NAD+ oxidoreductase, EC 1.2.1.3
   4-Aminobutanal + H2O + NADP+ <-> 4-Aminobutanoate + 2 H+ + NADPH  (cytosol)
Subsystem: Urea cycle and metabolism of amino groups

1. Acetoacetyl CoA reductase, EC 1.1.1.36
   Acetoacetyl-CoA + H+ + NADPH <-> (R)-3-Hydroxybutyryl-CoA + NADP+  (cytosol)
   Genes: k141_244_8
Subsystem: PHB byosynthesis

1. Phosphoacetylglucosamine mutase, EC 5.4.2.3
   N-Acetyl-D-glucosamine 6-phosphate <-> N-Acetyl-D-glucosamine 1-phosphate  (cytosol)
   Genes: k141_231_30
Subsystem: Aminosugars metabolism

1. Acetolactate synthase (step 2)
   2-(alpha-Hydroxyethyl)thiamine diphosphate + Pyruvate -> (S)-2-Acetolactate + Thiamine diphosphate  (cytosol)
   Genes: k141_12_9 or k141_856_20
Subsystem: Amino acid metabolism: Valine, Leucine and Isoleucine biosynthesis

1. Acetoin dehydrogenase
   R Acetoin + CoA + NAD+ -> Acetaldehyde + Acetyl-CoA + H+ + NADH  (cytosol)
   Genes: k141_856_20 or (k141_207_16 and k141_856_20)
Subsystem: Alternate Carbon, Butanediol Metabolism

1. Acylphosphatase (2), EC 3.6.1.7
   Acetyl phosphate + H2O -> Acetate + H+ + Phosphate  (cytosol)
   Genes: k141_333_17
Subsystem: Pyruvate Met

1. MNXR85327, EC 3.5.1.90
   Adenosyl cobinamide + H2O <-> Adenosyl-cobyric acid + 1-Aminopropan-2-ol  (cytosol)
Subsystem: Vitamins & Cofactor Biosynthesis

1. 4 amino 5 hydroxymethyl 2 methylpyrimidine synthetase
   5-amino-1-(5-phospho-D-ribosyl)imidazole + H2O -> 4-Amino-5-hydroxymethyl-2-methylpyrimidine + Glycolaldehyde + 0.5 O2 + Phosphate  (cytosol)
   Genes: k141_837_22
Subsystem: Coenzymes and prosthetic groups

1. Phosphoribosylaminoimidazole carboxylase, EC 4.1.1.21
   5-amino-1-(5-phospho-D-ribosyl)imidazole + CO2 <-> 5-amino-1-(5-phospho-D-ribosyl)imidazole-4-carboxylate + H+  (cytosol)
   Genes: k141_856_1 or k141_856_2 or (k141_856_1 and k141_856_2)
Subsystem: IMP Biosynthesis

1. Branched-chain-amino-acid transaminase
   (S)-3-Methyl-2-oxopentanoate + L-Glutamate <-> 2-Oxoglutarate + L-Isoleucine  (cytosol)
   Genes: k141_481_8
2. D-alanine transaminase, EC 2.6.1.21
   2-Oxoglutarate + D-Alanine <-> D-Glutamate + Pyruvate  (cytosol)
   Genes: k141_43_17 or k141_856_71
Subsystem: Stickland Reaction

1. Aldehyde dehydrogenase (indole-3-acetaldehyde, NAD), EC 1.2.1.3
   H2O + Indole 3 acetaldehyde + NAD+ -> 2 H+ + Indole 3 acetate + NADH  (cytosol)
   Genes: k141_468_20
2. Tryptophan transaminase, EC 2.6.1.27
   2-Oxoglutarate + L-Tryptophan <-> L-Glutamate + Indolepyruvate  (cytosol)
   Genes: k141_24_29 or k141_333_16 or k141_854_9 or k141_856_18
Subsystem: Tryptophan metabolism

1. ALDH_1
   H2O + (S)-Methylmalonate semialdehyde + NAD+ <-> 2 H+ + Methylmalonate + NADH  (cytosol)
2. GCDH
   Glutaryl-CoA mitochondria <-> Crotonoyl-CoA + CO2 + H+  (cytosol)
Subsystem: Lysine degradation

1. ATP:pantetheine-4'-phosphate adenylyltransferase, EC 2.7.7.3
   ATP + H+ + Pantetheine 4'-phosphate -> Dephospho-CoA + Diphosphate  (cytosol)
   Genes: k141_856_38
Subsystem: Cofactor and Prosthetic Group Biosynthesis, Pantothenate and CoA Biosynthesis

1. Adenosine 5'-phosphosulfate reductase;, EC 1.8.4.10
   Adenosine 5'-phosphosulfate + Reduced thioredoxin -> AMP + 2 H+ + Sulfite + Oxidized thioredoxin  (cytosol)
   Genes: k141_320_48
Subsystem: Sulfur metabolism

1. Arabinose reductase, EC 1.1.1.2, 1.1.1.21
   L-Arabinose + H+ + NADPH -> L Arabinitol + NADP+  (cytosol)
   Genes: k141_207_117 or k141_270_25
Subsystem: Pentose and glucuronate interconversions

1. Arginine/ornithine antiporter
   L-Arginine [extracellular space] + Ornithine [cytosol] <-> L-Arginine [cytosol] + Ornithine [extracellular space]
   Genes: k141_533_10
Subsystem: ARG transport

1. L aspartate semialdehyde dehydrogenase  NADP
   L-Aspartate 4-semialdehyde + H2O + NADP+ -> L-Aspartate + 2 H+ + NADPH  (cytosol)
   Genes: k141_468_20
Subsystem: Alternate Carbon and Nitrogen source, Ectoine Metabolism

1. Beta ureidopropionase
   3-Ureidoisobutyrate + H2O + 2 H+ -> L-3-Amino-isobutanoate + CO2 + Ammonium  (cytosol)
Subsystem: Alternate Carbon and Nitrogen source, Nucleotide Metabolism

1. Catalase, EC 1.11.1.21, 1.11.1.6
   2 Hydrogen peroxide -> 2 H2O + O2  (cytosol)
   Genes: k141_93_27
2. Superoxide dismutase, EC 1.15.1.1
   2 H+ + 2 Superoxide anion -> Hydrogen peroxide + O2  (cytosol)
   Genes: k141_185_11
Subsystem: ROS Detoxification

1. D Amino acid dehydrogenase  D met
   FAD + H2O + D-Methionine -> 2-keto-4-methylthiobutyrate + FADH2 + Ammonium  (cytosol)
Subsystem: Alternate Carbon and Nitrogen source, D Amino acids Metabolism

1. Dihydoorotic acid dehydrogenase, EC 1.3.1.14
   NADH + Orotate + H+ -> (S)-Dihydroorotate + NAD+  (cytosol)
   Genes: k141_111_6
Subsystem: Pyrimidine Biosynthesis

1. 2 5 diketo D gluconate reductase
   2,5-diketo-D-gluconate + H+ + NADPH -> 2-Dehydro-D-gluconate + NADP+  (cytosol)
   Genes: k141_856_14
2. Glucoronate dehydrogenase
   D-Glucuronate + H2O + NAD+ <-> D-Glucarate + 2 H+ + NADH  (cytosol)
Subsystem: Alternate Carbon, Ascorbate and Aldarate Metabolism

1. Enolase-phosphatase E1, EC 3.1.3.77
   2,3-diketo-5-methylthio-1-phosphopentane + H2O -> 1,2-Dihydroxy-5-(methylthio)pent-1-en-3-one + Phosphate  (cytosol)
Subsystem: Methionine Salvage

1. Fatty acid  CoA ligase  tetradecanoate
   ATP + CoA + Tetradecanoate (n-C14:0) -> AMP + Diphosphate + Tetradecanoyl-CoA (n-C14:0CoA)  (cytosol)
   Genes: k141_405_5 or k141_641_5
Subsystem: Fatty Acid Degradation

1. Farnesyltranstransferase, EC 2.5.1.29
   Farnesyl diphosphate + Isopentenyl diphosphate -> Geranylgeranyl diphosphate + Diphosphate  (cytosol)
   Genes: k141_273_28 or k141_405_36 or k141_837_17
2. Hydroxymethylglutaryl CoA synthase, EC 2.3.3.10
   Acetoacetyl-CoA + Acetyl-CoA + H2O -> CoA + H+ + Hydroxymethylglutaryl CoA  (cytosol)
   Genes: k141_207_121
Subsystem: Cholesterol metabolism

1. GDOCBIK
   Adenosyl cobinamide + GTP <-> Adenosyl cobinamide phosphate + GDP + H+  (cytosol)
Subsystem: Vitamin B12 and protoheme metabolism

1. D-glucarate transport via proton symport, reversible
   D-Glucarate [extracellular space] + H+ [extracellular space] -> D-Glucarate [cytosol] + H+ [cytosol]
   Genes: k141_353_12
2. 4-aminobutyrate/glutamate antiport
   4-Aminobutanoate [cytosol] + L-Glutamate [extracellular space] <-> 4-Aminobutanoate [extracellular space] + L-Glutamate [cytosol]
Subsystem: Putative Transporters

1. Glucan hydrolysis by beta-1,4- and beta-1,3 glucosidase
   Beta-1,3/1,4-glucan (Barley, n=4, Glc beta1->3,4 Glc) + 3 H2O -> 4 D-Glucose  (cytosol)
   Genes: k141_79_7
2. Glucan hydrolysis by beta-1,4- and beta-1,3 glucosidase
   Beta-1,3/1,4-glucan (Barley, n=6, Glc beta1->3,4 Glc) + 5 H2O -> 6 D-Glucose  (cytosol)
   Genes: k141_79_7
Subsystem: Glucan Metabolism

1. Glutathione peroxidase, EC 1.11.1.9
   2 Reduced glutathione + Hydrogen peroxide -> Oxidized glutathione + 2 H2O  (extracellular space)
   Genes: k141_866_1
2. Glutathione peridoxase, EC 1.11.1.9
   2 Reduced glutathione + Hydrogen peroxide -> Oxidized glutathione + 2 H2O  (cytosol)
   Genes: k141_866_1
Subsystem: Glutathione metabolism

1. 3 hydroxyacyl CoA dehydrogenase
   3-Hydroxy-2-methylpropanoate + NAD+ -> H+ + S Methylmalonate semialdehyde + NADH  (cytosol)
2. B-ketoacyl synthetase (n-C14:0), EC 2.3.1.41
   Acetyl-CoA + 17 H+ + 6 Malonyl CoA + 12 NADPH -> 6 CO2 + 7 CoA + 5 H2O + 12 NADP+ + Tetradecanoate (n-C14:0)  (cytosol)
   Genes: (k141_481_7 and k141_555_42 and k141_555_43 and k141_555_44 and k141_555_46) or (k141_0_10 and k141_555_40 and k141_555_42 and k141_555_43 and k141_555_44 and k141_555_46)
Subsystem: Lipids

1. Trans-hexaprenyltranstransferase, EC 2.5.1.-
   All trans Hexaprenyl diphosphate + Isopentenyl diphosphate -> All-trans-Heptaprenyl diphosphate + Diphosphate  (cytosol)
   Genes: k141_837_17
Subsystem: Teichoic acid biosynthesis

1. 3-Mercaptopyruvate:Cyanide Sulfurtransferase
   Mercaptopyruvate + Sulfite -> Pyruvate + Thiosulfate  (cytosol)
Subsystem: Sulfite metabolism

1. Isocitrate transport inout via proton symport
   H+ [extracellular space] + Isocitrate [extracellular space] -> H+ [cytosol] + Isocitrate [cytosol]
   Genes: k141_270_36
Subsystem: ICIT transport

1. B-ketoacyl synthetase (palmitate, n-C16:0), EC 2.3.1.41, 2.3.1.85
   Acetyl-CoA + 20 H+ + 7 Malonyl CoA + 14 NADPH -> 7 CO2 + 8 CoA + 6 H2O + Hexadecanoate (n-C16:0) + 14 NADP+  (cytosol)
   Genes: k141_207_130 or (k141_555_42 and k141_555_46) or (k141_481_7 and k141_555_42 and k141_555_43 and k141_555_44) or (k141_0_10 and k141_555_40 and k141_555_42 and k141_555_43 and k141_555_44 and k141_555_46)
Subsystem: Fatty acid elongation

1. R00457
   2-Oxoglutarate + L-Lysine <-> L 2 Aminoadipate 6 semialdehyde + L-Glutamate  (cytosol)
Subsystem: L-alpha-aminoadipic acid (L-AAA) biosynthesis

1. Laminaribiase
   H2O + Laminaribiose -> 2 D-Glucose  (cytosol)
   Genes: k141_79_7
Subsystem: Laminarine Metabolism

1. Manose epimerase
   D-Mannose <-> D-Glucose  (cytosol)
Subsystem: Alternate Carbon

1. MCBTS3
   ATP + (R)-3-Hydroxybutanoate + 2 L-Lysine + 2 NADP+ + 3.5 O2 + Octanoyl-CoA (n-C8:0CoA) + Salicylate + L-Serine -> ADP + Carboxymycobactin T (R=8 carbon, final carbon is carboxyl group) + CO2 + CoA + 5 H2O + 2 H+ + 2 NADPH + Phosphate  (cytosol)
   Genes: k141_405_5
Subsystem: Membrane Metabolism

1. 2-C-methyl-D-erythritol 4-phosphate cytidylyltransferase
   2-C-methyl-D-erythritol 4-phosphate + CTP + H+ -> 4-(cytidine 5'-diphospho)-2-C-methyl-D-erythritol + Diphosphate  (cytosol)
   Genes: k141_828_3
Subsystem: Cofactor and Prosthetic Group Biosynthesis, Terpenoid backbone biosynthesis

1. Ammomnium proton dissociation
   H+ + Ammonia <-> Ammonium  (cytosol)
   Genes: none (spontaneous)
Subsystem: Other

1. Nucleoside-triphosphatase (ATP), EC 3.6.1.15, 3.6.1.3, 3.6.1.5, 3.6.1.8, 3.6.3.1, 3.6.3.10, 3.6.3.11, 3.6.3.12, 3.6.3.14, 3.6.3.15, 3.6.3.16, 3.6.3.17, 3.6.3.18, 3.6.3.19, 3.6.3.2, 3.6.3.20, 3.6.3.21, 3.6.3.22, 3.6.3.23, 3.6.3.24, 3.6.3.25, 3.6.3.26, 3.6.3.27, 3.6.3.28, 3.6.3.29, 3.6.3.3, 3.6.3.30, 3.6.3.31, 3.6.3.32, 3.6.3.33, 3.6.3.34, 3.6.3.35, 3.6.3.36, 3.6.3.37, 3.6.3.38, 3.6.3.39, 3.6.3.4, 3.6.3.40, 3.6.3.41, 3.6.3.42, 3.6.3.43, 3.6.3.44, 3.6.3.46, 3.6.3.47, 3.6.3.48, 3.6.3.49, 3.6.3.5, 3.6.3.50, 3.6.3.51, 3.6.3.52, 3.6.3.53, 3.6.3.54, 3.6.3.6, 3.6.3.7, 3.6.3.8, 3.6.3.9, 3.6.4.1, 3.6.4.10, 3.6.4.11, 3.6.4.12, 3.6.4.13, 3.6.4.2, 3.6.4.3, 3.6.4.4, 3.6.4.5, 3.6.4.6, 3.6.4.7, 3.6.4.8, 3.6.4.9
   ATP + H2O -> ADP + H+ + Phosphate  (cytosol)
   Genes: k141_231_14 or k141_237_47 or k141_287_37
2. ATP maintenance requirement, EC 3.6.1.15, 3.6.1.3, 3.6.1.5
   ATP + H2O -> ADP + H+ + Phosphate  (cytosol)
Subsystem: Biomass and maintenance functions

1. Ornithine transport via ABC system, EC 3.6.3.21
   ATP [cytosol] + H2O [cytosol] + Ornithine [extracellular space] -> ADP [cytosol] + H+ [cytosol] + Ornithine [cytosol] + Phosphate [cytosol]
   Genes: k141_2_25
Subsystem: ORN transport

1. Pyruvate carboxylase, EC 6.4.1.1
   ATP + Bicarbonate + Pyruvate -> ADP + H+ + Oxaloacetate + Phosphate  (cytosol)
   Genes: k141_856_30 or (k141_270_26 and k141_555_39)
2. Pyruvate dehydrogenase (dihydrolipoamide dehydrogenase) reversible, EC 1.8.1.4
   Dihydrolipoamide + NAD+ -> H+ + Lipoamide + NADH  (cytosol)
   Genes: k141_111_47 or k141_237_50 or k141_574_3 or k141_856_22
Subsystem: TCA cycle

1. Pyruvate dehydrogenase (lipoamide), EC 1.2.4.1
   H+ + Lipoamide + Pyruvate -> S-Acetyldihydrolipoamide + CO2  (cytosol)
   Genes: k141_856_21 or (k141_856_21 and k141_856_22)
2. Pyruvate dehydrogenase (dihydrolipoamide) reversible, EC 2.3.1.12, 2.3.1.168
   S-Acetyldihydrolipoamide + CoA <-> Acetyl-CoA + Dihydrolipoamide  (cytosol)
   Genes: k141_856_21
Subsystem: Gluconeogenesis

1. Phenethylamine oxidase, EC 1.4.3.21, 1.4.3.22, 1.4.3.4, 1.4.3.6
   H2O + O2 + Phenethylamine -> Hydrogen peroxide + Ammonium + Phenylacetaldehyde  (cytosol)
Subsystem: Phenylalanine metabolism

1. L Phenylalanine tetrahydrobiopterinoxygen oxidoreductase  Tetrahydromonapterin
   O2 + L-Phenylalanine + Tetrahydromonapterin -> Dihydromonapterin + H2O + L-Tyrosine  (cytosol)
Subsystem: Aromatic Compounds Degradation, Homogentisate pathway

1. PNCDC_1
   H+ + N-Pantothenoylcysteine <-> CO2 + Pantetheine  (cytosol)
Subsystem: Pantothenate and CoA biosynthesis

1. 4'-Phosphopantothenate:L-cysteine ligase, EC 6.3.2.5
   D-4'-Phosphopantothenate + ATP + L-Cysteine -> N-((R)-4-Phosphopantothenoyl)-L-cysteine + AMP + H+ + Diphosphate  (cytosol)
   Genes: k141_382_22
Subsystem: CoA Biosynthesis

1. Phenylpyruvate decarboxylase, EC 4.1.1.-, 4.1.1.43
   H+ + Phenylpyruvate -> CO2 + Phenylacetaldehyde  (cytosol)
   Genes: k141_458_19
Subsystem: Aromatic Compounds Degradation, Phenylacetyl CoA Catabolom

1. Pseudouridylate synthase
   Alpha-D-Ribose 5-phosphate + Uracil -> H2O + Pseudouridine 5 phosphate  (cytosol)
   Genes: k141_111_14 or k141_854_34
Subsystem: Translation

1. Raffinose hydrolyzing enzyme, EC 3.2.1.26
   H2O + Raffinose -> D-Fructose + Melibiose  (cytosol)
   Genes: k141_286_12
Subsystem: Raffinose Metabolism

1. Succinyl-coA reductase (NADPH), EC 1.2.1.76
   H+ + NADPH + Succinyl-CoA <-> CoA + NADP+ + Succinic semialdehyde  (cytosol)
   Genes: k141_268_11 or k141_468_20
Subsystem: Oxidoreduction of electron transfer metabolites

1. Thiamin phosphatase, EC 3.1.3.2
   H2O + Thiamin monophosphate -> Phosphate + Thiamin  (cytosol)
   Genes: k141_237_47
2. Thiamine diphosphokinase, EC 2.7.6.2
   ATP + Thiamin -> AMP + H+ + Thiamine diphosphate  (cytosol)
   Genes: k141_287_39
Subsystem: Thiamine metabolism

1. UDP-N-acetyl-D-glucosamine 2-epimerase (Hydrolysis), EC 3.2.1.183, 5.1.3.14, 5.1.3.7
   H2O + UDP-N-acetyl-D-glucosamine <-> N-Acetyl-D-mannosamine + H+ + UDP  (cytosol)
   Genes: k141_728_6 or k141_78_29 or k141_828_11
2. UDP-N-acetylglucosamine 4-epimerase, EC 5.1.3.2, 5.1.3.7
   UDP-N-acetyl-D-glucosamine <-> UDP-N-acetyl-D-galactosamine  (cytosol)
   Genes: k141_731_4 or k141_828_11
Subsystem: Aminosugar metabolism

1. UAGHD
   H+ + NADH + UDP-N-acetyl-3-O-(1-carboxyvinyl)-D-glucosamine -> NAD+ + UDP-N-acetylmuramate  (cytosol)
   Genes: k141_382_13
Subsystem: Amino sugar and nucleotide sugar metabolism

1. Cation Diffusion Facilitator (Cdf) Tcdb:2.A.4.2.3
   Zinc [extracellular space] -> Zinc [cytosol]
   Genes: k141_111_22 or k141_405_41 or k141_468_21 or k141_854_61
Subsystem: Channel-type facilitator